Model Exported from COBRA Toolbox (Apolinario8/UC_projeto): Glycerolipid metabolism (part 1 of 4)
Organism: an organism or community that the file does not name
338 reactions and 33 genes.
The model file names no subsystems; reactions are grouped by the subsystem or pathway that their identifiers have in BiGG, VMH, KEGG or MetaCyc, so a group may be only a fragment of its pathway.

1. alcohol dehydrogenase (glycerol, NADP) (ALCD19y), EC 1.1.1.2, 1.1.1.21, 1.1.1.372
   D-Glyceraldehyde + H+ + Nicotinamide adenine dinucleotide phosphate - reduced <-> Glycerol + Nicotinamide adenine dinucleotide phosphate  (cytoplasm)
   Genes: COBRAProtein303 [genemark_Scaffold_52-abinit-gene-0.26] or COBRAProtein304 [maker_Scaffold_169-snap-gene-0.75] or COBRAProtein305 [maker_Scaffold_532-augustus-gene-0.59]

2. glycerol-3-phosphate acyltransferase (C16:0) (G3PAT160h), EC 2.3.1.15
   Glycerol 3-phosphate + Palmitoyl-ACP (n-C16:0ACP) -> 1-hexadecanoyl-sn-glycerol 3-phosphate + acyl carrier protein  (chloroplast)
   Genes: COBRAProtein248 [maker_Scaffold_1801-augustus-gene-0.22]

3. 1-hexadecanoyl-sn-glycerol 3-phosphate O-acyltransferase ((9Z)-C18:1) (ACP substrate) (AGPAT1601819Zh)
   1-hexadecanoyl-sn-glycerol 3-phosphate + cis-octadec-9-enoyl-[acyl-carrier protein] ((9Z)-n-C18:1) -> acyl carrier protein + 1-hexadecanoyl,2-(9Z)-octadecenoyl-sn-glycerol 3-phosphate  (chloroplast)
   Genes: COBRAProtein248 [maker_Scaffold_1801-augustus-gene-0.22] and COBRAProtein302 [maker_Scaffold_3256-snap-gene-0.9]

4. phosphatidate phosphatase (16:0/18:1(9Z)), chloroplast (PAPA1601819Zh)
   H2O + 1-hexadecanoyl,2-(9Z)-octadecenoyl-sn-glycerol 3-phosphate -> 1,2-Diacyl-sn-glycerol (1-hexadecanoyl,2-(9Z)-octadecenoyl, 16:0/18:1(9Z)) + Phosphate  (chloroplast)
   Genes: COBRAProtein319 [maker_Scaffold_1521-augustus-gene-0.24] or COBRAProtein320 [maker_Scaffold_1571-augustus-gene-0.57]

5. diacylglycerol kinase (16:0/18:1(9Z)), chloroplast (DAGK1601819Zh)
   1,2-Diacyl-sn-glycerol (1-hexadecanoyl,2-(9Z)-octadecenoyl, 16:0/18:1(9Z)) + ATP -> ADP + H+ + 1-hexadecanoyl,2-(9Z)-octadecenoyl-sn-glycerol 3-phosphate  (chloroplast)
   Genes: COBRAProtein309 [maker_Scaffold_1614-snap-gene-0.26] or COBRAProtein308 [maker_Scaffold_1527-augustus-gene-0.24]

6. 1-hexadecanoyl-sn-glycerol 3-phosphate O-acyltransferase (n-C16:0) (ACP substrate) (AGPAT160h), EC 2.3.1.51
   1-hexadecanoyl-sn-glycerol 3-phosphate + Palmitoyl-ACP (n-C16:0ACP) -> acyl carrier protein + 1,2-dihexadecanoyl-sn-glycerol 3-phosphate  (chloroplast)
   Genes: COBRAProtein248 [maker_Scaffold_1801-augustus-gene-0.22] and COBRAProtein302 [maker_Scaffold_3256-snap-gene-0.9]

7. Phosphatidate phosphatase (n-C16:0) (PAPA160h), EC 3.1.3.4
   H2O + 1,2-dihexadecanoyl-sn-glycerol 3-phosphate -> 1,2-Diacyl-sn-glycerol (dihexadecanoyl, n-C16:0) + Phosphate  (chloroplast)
   Genes: COBRAProtein319 [maker_Scaffold_1521-augustus-gene-0.24] or COBRAProtein320 [maker_Scaffold_1571-augustus-gene-0.57]

8. diacylglycerol kinase (n-C16:0) (DAGK160h), EC 2.7.1.107
   1,2-Diacyl-sn-glycerol (dihexadecanoyl, n-C16:0) + ATP -> ADP + H+ + 1,2-dihexadecanoyl-sn-glycerol 3-phosphate  (chloroplast)
   Genes: COBRAProtein309 [maker_Scaffold_1614-snap-gene-0.26] or COBRAProtein308 [maker_Scaffold_1527-augustus-gene-0.24]

9. sulfolipid synthase (16:0/16:0) (SQDGS160)
   1,2-Diacyl-sn-glycerol (dihexadecanoyl, n-C16:0) + UDP-6-sulfoquinovose -> H+ + Sulfoquinovosyldiacylglycerol (dihexadecanoyl, n-C16:0) + UDP  (chloroplast)
   Genes: COBRAProtein322 [maker_Scaffold_474-snap-gene-0.114]

10. glycerol-3-phosphate acyltransferase (C18:0) (G3PAT180h), EC 2.3.1.15
   Glycerol 3-phosphate + Octadecanoyl-ACP (n-C18:0ACP) -> 1-octadecanoyl-sn-glycerol 3-phosphate + acyl carrier protein  (chloroplast)
   Genes: COBRAProtein248 [maker_Scaffold_1801-augustus-gene-0.22]

11. 1-octadecanoyl-sn-glycerol 3-phosphate O-acyltransferase ((9Z)-C18:1) (ACP substrate) (AGPAT1801819Zh)
   1-octadecanoyl-sn-glycerol 3-phosphate + cis-octadec-9-enoyl-[acyl-carrier protein] ((9Z)-n-C18:1) -> acyl carrier protein + 1-octadecanoyl,2-(9Z)-octadecenoyl-sn-glycerol 3-phosphate  (chloroplast)
   Genes: COBRAProtein248 [maker_Scaffold_1801-augustus-gene-0.22] and COBRAProtein302 [maker_Scaffold_3256-snap-gene-0.9]

12. phosphatidate phosphatase (18:0/18:1(9Z)), chloroplast (PAPA1801819Zh)
   H2O + 1-octadecanoyl,2-(9Z)-octadecenoyl-sn-glycerol 3-phosphate -> 1,2-Diacyl-sn-glycerol (1-octadecanoyl,2-(9Z)-octadecenoyl, 18:0/18:1(9Z)) + Phosphate  (chloroplast)
   Genes: COBRAProtein319 [maker_Scaffold_1521-augustus-gene-0.24] or COBRAProtein320 [maker_Scaffold_1571-augustus-gene-0.57]

13. diacylglycerol kinase (18:0/18:1(9Z)), chloroplast (DAGK1801819Zh)
   1,2-Diacyl-sn-glycerol (1-octadecanoyl,2-(9Z)-octadecenoyl, 18:0/18:1(9Z)) + ATP -> ADP + H+ + 1-octadecanoyl,2-(9Z)-octadecenoyl-sn-glycerol 3-phosphate  (chloroplast)
   Genes: COBRAProtein309 [maker_Scaffold_1614-snap-gene-0.26] or COBRAProtein308 [maker_Scaffold_1527-augustus-gene-0.24]

14. glycerol-3-phosphate: acyl-coa acyltransferase (18:1(9Z)) (G3PAT1819Z)
   Glycerol 3-phosphate + (9Z)-octadecenoyl-coa -> 1-octadec-9-enoyl-sn-glycerol 3-phosphate + Coenzyme A  (cytoplasm)
   Genes: COBRAProtein248 [maker_Scaffold_1801-augustus-gene-0.22]

15. 1-octadec-9-enoyl-sn-glycerol 3-phosphateO-acyltransferase (n-C16:0) (CoA substrate) (AGPATCOA1819Z160)
   1-octadec-9-enoyl-sn-glycerol 3-phosphate + Palmitoyl-CoA (n-C16:0CoA) -> Coenzyme A + 1-(9Z)-octadecenoyl,2-hexadecanoyl-sn-glycerol 3-phosphate  (cytoplasm)
   Genes: COBRAProtein302 [maker_Scaffold_3256-snap-gene-0.9]

16. phospholipid: diacylglycerol acyltransferase (16:0) (PLDAGAT16018111Z1602)
   1,2-Diacyl-sn-glycerol (1-hexadecanoyl,2-(11Z)-octadecenoyl, 16:0/18:1(11Z)) + 1-(9Z)-octadecenoyl,2-hexadecanoyl-sn-glycerol 3-phosphate -> 1-octadec-9-enoyl-sn-glycerol 3-phosphate + Triacylglycerol (16:0/18:1(11Z)/16:0)  (cytoplasm)
   Genes: COBRAProtein321 [maker_Scaffold_112-augustus-gene-0.87]

17. 1-octadec-9-enoyl-sn-glycerol 3-phosphateO-acyltransferase ((11Z)-C18:1) (CoA substrate) (AGPATCOA1819Z18111Z)
   1-octadec-9-enoyl-sn-glycerol 3-phosphate + (11Z)-octadecenoyl-coa -> Coenzyme A + 1-(9Z)-octadecenoyl,2-(11Z)-octadecenoyl-sn-glycerol 3-phosphate  (cytoplasm)
   Genes: COBRAProtein302 [maker_Scaffold_3256-snap-gene-0.9]

18. phosphatidate phosphatase (18:1(9Z)/18:1(11Z)) (PAPA1819Z18111Z)
   H2O + 1-(9Z)-octadecenoyl,2-(11Z)-octadecenoyl-sn-glycerol 3-phosphate -> 1,2-Diacyl-sn-glycerol (1-(9Z)-octadecenoyl,2-(11Z)-octadecenoyl, 18:1(9Z)/18:1(11Z)) + Phosphate  (cytoplasm)
   Genes: COBRAProtein319 [maker_Scaffold_1521-augustus-gene-0.24] or COBRAProtein320 [maker_Scaffold_1571-augustus-gene-0.57]

19. acyl-CoA: diacylglycerol acyltransferase (16:0) (ACOADAGAT1819Z18111Z160)
   1,2-Diacyl-sn-glycerol (1-(9Z)-octadecenoyl,2-(11Z)-octadecenoyl, 18:1(9Z)/18:1(11Z)) + Palmitoyl-CoA (n-C16:0CoA) -> Coenzyme A + Triacylglycerol (18:1(9Z)/18:1(11Z)/16:0)  (cytoplasm)
   Genes: COBRAProtein300 [genemark_Scaffold_211-abinit-gene-0.14]

20. triacylglycerol acylhydrolase (18:1(9Z)/18:1(11Z)/16:0) (TAGAH1819Z18111Z160)
   H2O + Triacylglycerol (18:1(9Z)/18:1(11Z)/16:0) -> 1,2-Diacyl-sn-glycerol (1-(9Z)-octadecenoyl,2-(11Z)-octadecenoyl, 18:1(9Z)/18:1(11Z)) + H+ + Hexadecanoate (n-C16:0)  (cytoplasm)
   Genes: COBRAProtein323 [maker_Scaffold_256-augustus-gene-0.43] or COBRAProtein324 [maker_Scaffold_327-snap-gene-0.105]

21. acyl-CoA: diacylglycerol acyltransferase (18:0) (ACOADAGAT1819Z18111Z180)
   1,2-Diacyl-sn-glycerol (1-(9Z)-octadecenoyl,2-(11Z)-octadecenoyl, 18:1(9Z)/18:1(11Z)) + octadecanoyl-coa -> Coenzyme A + Triacylglycerol (18:1(9Z)/18:1(11Z)/18:0)  (cytoplasm)
   Genes: COBRAProtein300 [genemark_Scaffold_211-abinit-gene-0.14]

22. triacylglycerol acylhydrolase (18:1(9Z)/18:1(11Z)/18:0) (TAGAH1819Z18111Z180)
   H2O + Triacylglycerol (18:1(9Z)/18:1(11Z)/18:0) -> 1,2-Diacyl-sn-glycerol (1-(9Z)-octadecenoyl,2-(11Z)-octadecenoyl, 18:1(9Z)/18:1(11Z)) + H+ + octadecanoate (n-C18:0)  (cytoplasm)
   Genes: COBRAProtein323 [maker_Scaffold_256-augustus-gene-0.43] or COBRAProtein324 [maker_Scaffold_327-snap-gene-0.105]

23. acyl-CoA: diacylglycerol acyltransferase (18:1(11Z)) (ACOADAGAT1819Z18111Z18111Z)
   1,2-Diacyl-sn-glycerol (1-(9Z)-octadecenoyl,2-(11Z)-octadecenoyl, 18:1(9Z)/18:1(11Z)) + (11Z)-octadecenoyl-coa -> Coenzyme A + Triacylglycerol (18:1(9Z)/18:1(11Z)/18:1(11Z))  (cytoplasm)
   Genes: COBRAProtein300 [genemark_Scaffold_211-abinit-gene-0.14]

24. triacylglycerol acylhydrolase (18:1(9Z)/18:1(11Z)/18:1(11Z)) (TAGAH1819Z18111Z18111Z)
   H2O + Triacylglycerol (18:1(9Z)/18:1(11Z)/18:1(11Z)) -> 1,2-Diacyl-sn-glycerol (1-(9Z)-octadecenoyl,2-(11Z)-octadecenoyl, 18:1(9Z)/18:1(11Z)) + H+ + octadecenoate (18:1(11Z))  (cytoplasm)
   Genes: COBRAProtein323 [maker_Scaffold_256-augustus-gene-0.43] or COBRAProtein324 [maker_Scaffold_327-snap-gene-0.105]

25. acyl-CoA: diacylglycerol acyltransferase (18:1(9Z)) (ACOADAGAT1819Z18111Z1819Z)
   1,2-Diacyl-sn-glycerol (1-(9Z)-octadecenoyl,2-(11Z)-octadecenoyl, 18:1(9Z)/18:1(11Z)) + (9Z)-octadecenoyl-coa -> Coenzyme A + Triacylglycerol (18:1(9Z)/18:1(11Z)/18:1(9Z))  (cytoplasm)
   Genes: COBRAProtein300 [genemark_Scaffold_211-abinit-gene-0.14]

26. triacylglycerol acylhydrolase (18:1(9Z)/18:1(11Z)/18:1(9Z)) (TAGAH1819Z18111Z1819Z)
   H2O + Triacylglycerol (18:1(9Z)/18:1(11Z)/18:1(9Z)) -> 1,2-Diacyl-sn-glycerol (1-(9Z)-octadecenoyl,2-(11Z)-octadecenoyl, 18:1(9Z)/18:1(11Z)) + H+ + octadecenoate (18:1(9Z))  (cytoplasm)
   Genes: COBRAProtein323 [maker_Scaffold_256-augustus-gene-0.43] or COBRAProtein324 [maker_Scaffold_327-snap-gene-0.105]

27. acyl-CoA: diacylglycerol acyltransferase (18:3(5Z,9Z,12Z)) (ACOADAGAT1819Z18111Z1835Z9Z12Z)
   1,2-Diacyl-sn-glycerol (1-(9Z)-octadecenoyl,2-(11Z)-octadecenoyl, 18:1(9Z)/18:1(11Z)) + pinolenyl-coa -> Coenzyme A + Triacylglycerol (18:1(9Z)/18:1(11Z)/18:3(5Z,9Z,12Z))  (cytoplasm)
   Genes: COBRAProtein300 [genemark_Scaffold_211-abinit-gene-0.14]

28. triacylglycerol acylhydrolase (18:1(9Z)/18:1(11Z)/18:3(5Z,9Z,12Z)) (TAGAH1819Z18111Z1835Z9Z12Z)
   H2O + Triacylglycerol (18:1(9Z)/18:1(11Z)/18:3(5Z,9Z,12Z)) -> 1,2-Diacyl-sn-glycerol (1-(9Z)-octadecenoyl,2-(11Z)-octadecenoyl, 18:1(9Z)/18:1(11Z)) + H+ + pinolenic acid (18:3(5Z,9Z,12Z))  (cytoplasm)
   Genes: COBRAProtein323 [maker_Scaffold_256-augustus-gene-0.43] or COBRAProtein324 [maker_Scaffold_327-snap-gene-0.105]

29. acyl-CoA: diacylglycerol acyltransferase (18:4(5Z,9Z,12Z,15Z)) (ACOADAGAT1819Z18111Z1845Z9Z12Z15Z)
   1,2-Diacyl-sn-glycerol (1-(9Z)-octadecenoyl,2-(11Z)-octadecenoyl, 18:1(9Z)/18:1(11Z)) + coniferonyl-coa -> Coenzyme A + Triacylglycerol (18:1(9Z)/18:1(11Z)/18:4(5Z,9Z,12Z,15Z))  (cytoplasm)
   Genes: COBRAProtein300 [genemark_Scaffold_211-abinit-gene-0.14]

30. triacylglycerol acylhydrolase (18:1(9Z)/18:1(11Z)/18:4(5Z,9Z,12Z,15Z)) (TAGAH1819Z18111Z1845Z9Z12Z15Z)
   H2O + Triacylglycerol (18:1(9Z)/18:1(11Z)/18:4(5Z,9Z,12Z,15Z)) -> 1,2-Diacyl-sn-glycerol (1-(9Z)-octadecenoyl,2-(11Z)-octadecenoyl, 18:1(9Z)/18:1(11Z)) + coniferonic acid (18:4(5Z,9Z,12Z,15Z))  (cytoplasm)
   Genes: COBRAProtein323 [maker_Scaffold_256-augustus-gene-0.43] or COBRAProtein324 [maker_Scaffold_327-snap-gene-0.105]

31. betaine lipid synthase (3-amino-3-carboxypropyltransferase) (18:1(9Z)/18:1(11Z)) (ACPT1819Z18111Z)
   1,2-Diacyl-sn-glycerol (1-(9Z)-octadecenoyl,2-(11Z)-octadecenoyl, 18:1(9Z)/18:1(11Z)) + S-Adenosyl-L-methionine -> 5-Methylthioadenosine + diacylglycerolhomoserine (18:1(9Z)/18:1(11Z)) + H+  (cytoplasm)
   Genes: COBRAProtein301 [augustus_masked_Scaffold_79-abinit-gene-0.2]

32. betaine lipid synthase (trimethylase) (18:1(9Z)/18:1(11Z)) (TM1819Z18111Z)
   3 S-Adenosyl-L-methionine + diacylglycerolhomoserine (18:1(9Z)/18:1(11Z)) -> 3 S-Adenosyl-L-homocysteine + diacylglyceryl-N,N,N-trimethylhomoserine (18:1(9Z)/18:1(11Z)) + 3 H+  (cytoplasm)
   Genes: COBRAProtein301 [augustus_masked_Scaffold_79-abinit-gene-0.2]

33. oleate desaturase (18:2(9Z,12Z)/18:1(11Z)) (DGTSDS1829Z12Z18111Z)
   diacylglyceryl-N,N,N-trimethylhomoserine (18:1(9Z)/18:1(11Z)) + 2 Reduced ferredoxin + 2 H+ + O2 -> diacylglyceryl-N,N,N-trimethylhomoserine (18:2(9Z,12Z)/18:1(11Z)) + 2 Oxidized ferredoxin + 2 H2O  (cytoplasm)
   Genes: COBRAProtein153 [maker_Scaffold_1346-augustus-gene-0.80] or COBRAProtein306 [maker_Scaffold_89-augustus-gene-0.152]

34. linoleate desaturase (18:3(9Z,12Z,15Z)/18:1(11Z)) (DGTSDS1839Z12Z15Z18111Z)
   diacylglyceryl-N,N,N-trimethylhomoserine (18:2(9Z,12Z)/18:1(11Z)) + 2 Reduced ferredoxin + 2 H+ + O2 -> diacylglyceryl-N,N,N-trimethylhomoserine (18:3(9Z,12Z,15Z)/18:1(11Z)) + 2 Oxidized ferredoxin + 2 H2O  (cytoplasm)
   Genes: COBRAProtein153 [maker_Scaffold_1346-augustus-gene-0.80] or COBRAProtein306 [maker_Scaffold_89-augustus-gene-0.152]

35. 1,2-diacyl-sn-glycerol acylhydrolase (18:1(9Z)/18:1(11Z)) (DAGAH1819Z18111Z)
   1,2-Diacyl-sn-glycerol (1-(9Z)-octadecenoyl,2-(11Z)-octadecenoyl, 18:1(9Z)/18:1(11Z)) + H2O -> H+ + 1-monoacylglycerol (18:1(9Z)) + octadecenoate (18:1(11Z))  (cytoplasm)
   Genes: COBRAProtein307 [genemark_Scaffold_1035-abinit-gene-0.23]

36. 1-acylglycerol acylhydrolase (18:1(9Z)) (MAGAH1819Z)
   H2O + 1-monoacylglycerol (18:1(9Z)) -> Glycerol + H+ + octadecenoate (18:1(9Z))  (cytoplasm)
   Genes: COBRAProtein317 [genemark_Scaffold_335-abinit-gene-0.8]

37. long-chain acyl-CoA synthetase (18:1(11Z)) (FACOAL18111Z)
   ATP + Coenzyme A + octadecenoate (18:1(11Z)) -> AMP + (11Z)-octadecenoyl-coa + Diphosphate  (cytoplasm)
   Genes: COBRAProtein247 [genemark_Scaffold_2156-abinit-gene-0.5] or COBRAProtein255 [maker_Scaffold_1111-augustus-gene-0.38] or COBRAProtein254 [augustus_masked_Scaffold_1561-abinit-gene-0.1] or COBRAProtein256 [maker_Scaffold_255-augustus-gene-0.122]

38. acyl-CoA: diacylglycerol acyltransferase (18:1(11Z)) (ACOADAGAT16018111Z18111Z)
   1,2-Diacyl-sn-glycerol (1-hexadecanoyl,2-(11Z)-octadecenoyl, 16:0/18:1(11Z)) + (11Z)-octadecenoyl-coa -> Coenzyme A + Triacylglycerol (16:0/18:1(11Z)/18:1(11Z))  (cytoplasm)
   Genes: COBRAProtein300 [genemark_Scaffold_211-abinit-gene-0.14]

39. triacylglycerol acylhydrolase (16:0/18:1(11Z)/18:1(11Z)) (TAGAH16018111Z18111Z)
   H2O + Triacylglycerol (16:0/18:1(11Z)/18:1(11Z)) -> 1,2-Diacyl-sn-glycerol (1-hexadecanoyl,2-(11Z)-octadecenoyl, 16:0/18:1(11Z)) + H+ + octadecenoate (18:1(11Z))  (cytoplasm)
   Genes: COBRAProtein323 [maker_Scaffold_256-augustus-gene-0.43] or COBRAProtein324 [maker_Scaffold_327-snap-gene-0.105]

40. acyl-CoA: diacylglycerol acyltransferase (16:0) (ACOADAGAT16018111Z160)
   1,2-Diacyl-sn-glycerol (1-hexadecanoyl,2-(11Z)-octadecenoyl, 16:0/18:1(11Z)) + Palmitoyl-CoA (n-C16:0CoA) -> Coenzyme A + Triacylglycerol (16:0/18:1(11Z)/16:0)  (cytoplasm)
   Genes: COBRAProtein300 [genemark_Scaffold_211-abinit-gene-0.14]

41. triacylglycerol acylhydrolase (16:0/18:1(11Z)/16:0) (TAGAH16018111Z160)
   H2O + Triacylglycerol (16:0/18:1(11Z)/16:0) -> 1,2-Diacyl-sn-glycerol (1-hexadecanoyl,2-(11Z)-octadecenoyl, 16:0/18:1(11Z)) + H+ + Hexadecanoate (n-C16:0)  (cytoplasm)
   Genes: COBRAProtein323 [maker_Scaffold_256-augustus-gene-0.43] or COBRAProtein324 [maker_Scaffold_327-snap-gene-0.105]

42. acyl-CoA: diacylglycerol acyltransferase (18:0) (ACOADAGAT16018111Z180)
   1,2-Diacyl-sn-glycerol (1-hexadecanoyl,2-(11Z)-octadecenoyl, 16:0/18:1(11Z)) + octadecanoyl-coa -> Coenzyme A + Triacylglycerol (16:0/18:1(11Z)/18:0)  (cytoplasm)
   Genes: COBRAProtein300 [genemark_Scaffold_211-abinit-gene-0.14]

43. triacylglycerol acylhydrolase (16:0/18:1(11Z)/18:0) (TAGAH16018111Z180)
   H2O + Triacylglycerol (16:0/18:1(11Z)/18:0) -> 1,2-Diacyl-sn-glycerol (1-hexadecanoyl,2-(11Z)-octadecenoyl, 16:0/18:1(11Z)) + H+ + octadecanoate (n-C18:0)  (cytoplasm)
   Genes: COBRAProtein323 [maker_Scaffold_256-augustus-gene-0.43] or COBRAProtein324 [maker_Scaffold_327-snap-gene-0.105]

44. acyl-CoA: diacylglycerol acyltransferase (18:1(9Z)) (ACOADAGAT16018111Z1819Z)
   1,2-Diacyl-sn-glycerol (1-hexadecanoyl,2-(11Z)-octadecenoyl, 16:0/18:1(11Z)) + (9Z)-octadecenoyl-coa -> Coenzyme A + Triacylglycerol (16:0/18:1(11Z)/18:1(9Z))  (cytoplasm)
   Genes: COBRAProtein300 [genemark_Scaffold_211-abinit-gene-0.14]

45. triacylglycerol acylhydrolase (16:0/18:1(11Z)/18:1(9Z)) (TAGAH16018111Z1819Z)
   H2O + Triacylglycerol (16:0/18:1(11Z)/18:1(9Z)) -> 1,2-Diacyl-sn-glycerol (1-hexadecanoyl,2-(11Z)-octadecenoyl, 16:0/18:1(11Z)) + H+ + octadecenoate (18:1(9Z))  (cytoplasm)
   Genes: COBRAProtein323 [maker_Scaffold_256-augustus-gene-0.43] or COBRAProtein324 [maker_Scaffold_327-snap-gene-0.105]

46. acyl-CoA: diacylglycerol acyltransferase (18:3(5Z,9Z,12Z)) (ACOADAGAT16018111Z1835Z9Z12Z)
   1,2-Diacyl-sn-glycerol (1-hexadecanoyl,2-(11Z)-octadecenoyl, 16:0/18:1(11Z)) + pinolenyl-coa -> Coenzyme A + Triacylglycerol (16:0/18:1(11Z)/18:3(5Z,9Z,12Z))  (cytoplasm)
   Genes: COBRAProtein300 [genemark_Scaffold_211-abinit-gene-0.14]

47. triacylglycerol acylhydrolase (16:0/18:1(11Z)/18:3(5Z,9Z,12Z)) (TAGAH16018111Z1835Z9Z12Z)
   H2O + Triacylglycerol (16:0/18:1(11Z)/18:3(5Z,9Z,12Z)) -> 1,2-Diacyl-sn-glycerol (1-hexadecanoyl,2-(11Z)-octadecenoyl, 16:0/18:1(11Z)) + H+ + pinolenic acid (18:3(5Z,9Z,12Z))  (cytoplasm)
   Genes: COBRAProtein323 [maker_Scaffold_256-augustus-gene-0.43] or COBRAProtein324 [maker_Scaffold_327-snap-gene-0.105]

48. acyl-CoA: diacylglycerol acyltransferase (18:4(5Z,9Z,12Z,15Z)) (ACOADAGAT16018111Z1845Z9Z12Z15Z)
   1,2-Diacyl-sn-glycerol (1-hexadecanoyl,2-(11Z)-octadecenoyl, 16:0/18:1(11Z)) + coniferonyl-coa -> Coenzyme A + Triacylglycerol (16:0/18:1(11Z)/18:4(5Z,9Z,12Z,15Z))  (cytoplasm)
   Genes: COBRAProtein300 [genemark_Scaffold_211-abinit-gene-0.14]

49. triacylglycerol acylhydrolase (16:0/18:1(11Z)/18:4(5Z,9Z,12Z,15Z)) (TAGAH16018111Z1845Z9Z12Z15Z)
   H2O + Triacylglycerol (16:0/18:1(11Z)/18:4(5Z,9Z,12Z,15Z)) -> 1,2-Diacyl-sn-glycerol (1-hexadecanoyl,2-(11Z)-octadecenoyl, 16:0/18:1(11Z)) + coniferonic acid (18:4(5Z,9Z,12Z,15Z))  (cytoplasm)
   Genes: COBRAProtein323 [maker_Scaffold_256-augustus-gene-0.43] or COBRAProtein324 [maker_Scaffold_327-snap-gene-0.105]

50. betaine lipid synthase (3-amino-3-carboxypropyltransferase) (16:0/18:1(11Z)) (ACPT16018111Z)
   1,2-Diacyl-sn-glycerol (1-hexadecanoyl,2-(11Z)-octadecenoyl, 16:0/18:1(11Z)) + S-Adenosyl-L-methionine -> 5-Methylthioadenosine + diacylglycerolhomoserine (16:0/18:1(11Z)) + H+  (cytoplasm)
   Genes: COBRAProtein301 [augustus_masked_Scaffold_79-abinit-gene-0.2]

51. betaine lipid synthase (trimethylase) (16:0/18:1(11Z)) (TM16018111Z)
   3 S-Adenosyl-L-methionine + diacylglycerolhomoserine (16:0/18:1(11Z)) -> 3 S-Adenosyl-L-homocysteine + diacylglyceryl-N,N,N-trimethylhomoserine (16:0/18:1(11Z)) + 3 H+  (cytoplasm)
   Genes: COBRAProtein301 [augustus_masked_Scaffold_79-abinit-gene-0.2]

52. 1,2-diacyl-sn-glycerol acylhydrolase (16:0/18:1(11Z)) (DAGAH16018111Z)
   1,2-Diacyl-sn-glycerol (1-hexadecanoyl,2-(11Z)-octadecenoyl, 16:0/18:1(11Z)) + H2O -> H+ + 1-monoacylglycerol (16:0) + octadecenoate (18:1(11Z))  (cytoplasm)
   Genes: COBRAProtein307 [genemark_Scaffold_1035-abinit-gene-0.23]

53. 1-acylglycerol acylhydrolase (16:0) (MAGAH160)
   H2O + 1-monoacylglycerol (16:0) -> Glycerol + H+ + Hexadecanoate (n-C16:0)  (cytoplasm)
   Genes: COBRAProtein317 [genemark_Scaffold_335-abinit-gene-0.8]

54. diacylglycerol kinase (16:0/18:1(11Z)) (DAGK16018111Z)
   1,2-Diacyl-sn-glycerol (1-hexadecanoyl,2-(11Z)-octadecenoyl, 16:0/18:1(11Z)) + ATP -> ADP + H+ + 1-hexadecanoyl,2-(11Z)-octadecenoyl-sn-glycerol 3-phosphate  (cytoplasm)
   Genes: COBRAProtein309 [maker_Scaffold_1614-snap-gene-0.26] or COBRAProtein308 [maker_Scaffold_1527-augustus-gene-0.24]

55. phosphatidate phosphatase (16:0/18:1(11Z)) (PAPA16018111Z)
   H2O + 1-hexadecanoyl,2-(11Z)-octadecenoyl-sn-glycerol 3-phosphate -> 1,2-Diacyl-sn-glycerol (1-hexadecanoyl,2-(11Z)-octadecenoyl, 16:0/18:1(11Z)) + Phosphate  (cytoplasm)
   Genes: COBRAProtein319 [maker_Scaffold_1521-augustus-gene-0.24] or COBRAProtein320 [maker_Scaffold_1571-augustus-gene-0.57]

56. phospholipid: diacylglycerol acyltransferase (16:0) (PLDAGAT16018111Z1601)
   1,2-Diacyl-sn-glycerol (1-hexadecanoyl,2-(11Z)-octadecenoyl, 16:0/18:1(11Z)) + 1-(11Z)-octadecenoyl,2-hexadecanoyl-sn-glycerol 3-phosphate -> 1-octadec-11-enoyl-sn-glycerol 3-phosphate + Triacylglycerol (16:0/18:1(11Z)/16:0)  (cytoplasm)
   Genes: COBRAProtein321 [maker_Scaffold_112-augustus-gene-0.87]

57. 1-octadec-11-enoyl-sn-glycerol 3-phosphate O-acyltransferase (n-C16:0) (CoA substrate) (AGPATCOA18111Z160)
   1-octadec-11-enoyl-sn-glycerol 3-phosphate + Palmitoyl-CoA (n-C16:0CoA) -> Coenzyme A + 1-(11Z)-octadecenoyl,2-hexadecanoyl-sn-glycerol 3-phosphate  (cytoplasm)
   Genes: COBRAProtein302 [maker_Scaffold_3256-snap-gene-0.9]

58. phospholipid: diacylglycerol acyltransferase (16:0) (PLDAGAT1601819Z1601)
   1,2-Diacyl-sn-glycerol (1-hexadecanoyl,2-(9Z)-octadecenoyl, 16:0/18:1(9Z)) + 1-(11Z)-octadecenoyl,2-hexadecanoyl-sn-glycerol 3-phosphate -> 1-octadec-11-enoyl-sn-glycerol 3-phosphate + Triacylglycerol (16:0/18:1(9Z)/16:0)  (cytoplasm)
   Genes: COBRAProtein321 [maker_Scaffold_112-augustus-gene-0.87]

59. 1-octadec-11-enoyl-sn-glycerol 3-phosphate O-acyltransferase ((11Z)-C18:1) (CoA substrate) (AGPATCOA18111Z18111Z)
   1-octadec-11-enoyl-sn-glycerol 3-phosphate + (11Z)-octadecenoyl-coa -> Coenzyme A + 1-(11Z)-octadecenoyl,2-(11Z)-octadecenoyl-sn-glycerol 3-phosphate  (cytoplasm)
   Genes: COBRAProtein302 [maker_Scaffold_3256-snap-gene-0.9]

60. phospholipid: diacylglycerol acyltransferase (18:1(11Z)) (PLDAGAT16018111Z18111Z2)
   1,2-Diacyl-sn-glycerol (1-hexadecanoyl,2-(11Z)-octadecenoyl, 16:0/18:1(11Z)) + 1-(11Z)-octadecenoyl,2-(11Z)-octadecenoyl-sn-glycerol 3-phosphate -> 1-octadec-11-enoyl-sn-glycerol 3-phosphate + Triacylglycerol (16:0/18:1(11Z)/18:1(11Z))  (cytoplasm)
   Genes: COBRAProtein321 [maker_Scaffold_112-augustus-gene-0.87]

61. 1-octadec-11-enoyl-sn-glycerol 3-phosphate O-acyltransferase ((9Z)-C18:1) (CoA substrate) (AGPATCOA18111Z1819Z)
   1-octadec-11-enoyl-sn-glycerol 3-phosphate + (9Z)-octadecenoyl-coa -> Coenzyme A + 1-(11Z)-octadecenoyl,2-(9Z)-octadecenoyl-sn-glycerol 3-phosphate  (cytoplasm)
   Genes: COBRAProtein302 [maker_Scaffold_3256-snap-gene-0.9]

62. phosphatidate phosphatase (18:1(11Z)/18:1(9Z)) (PAPA18111Z1819Z)
   H2O + 1-(11Z)-octadecenoyl,2-(9Z)-octadecenoyl-sn-glycerol 3-phosphate -> 1,2-Diacyl-sn-glycerol (1-(11Z)-octadecenoyl,2-(9Z)-octadecenoyl, 18:1(11Z)/18:1(9Z)) + Phosphate  (cytoplasm)
   Genes: COBRAProtein319 [maker_Scaffold_1521-augustus-gene-0.24] or COBRAProtein320 [maker_Scaffold_1571-augustus-gene-0.57]

63. acyl-CoA: diacylglycerol acyltransferase (16:0) (ACOADAGAT18111Z1819Z160)
   1,2-Diacyl-sn-glycerol (1-(11Z)-octadecenoyl,2-(9Z)-octadecenoyl, 18:1(11Z)/18:1(9Z)) + Palmitoyl-CoA (n-C16:0CoA) -> Coenzyme A + Triacylglycerol (18:1(11Z)/18:1(9Z)/16:0)  (cytoplasm)
   Genes: COBRAProtein300 [genemark_Scaffold_211-abinit-gene-0.14]

64. triacylglycerol acylhydrolase (18:1(11Z)/18:1(9Z)/16:0) (TAGAH18111Z1819Z160)
   H2O + Triacylglycerol (18:1(11Z)/18:1(9Z)/16:0) -> 1,2-Diacyl-sn-glycerol (1-(11Z)-octadecenoyl,2-(9Z)-octadecenoyl, 18:1(11Z)/18:1(9Z)) + H+ + Hexadecanoate (n-C16:0)  (cytoplasm)
   Genes: COBRAProtein323 [maker_Scaffold_256-augustus-gene-0.43] or COBRAProtein324 [maker_Scaffold_327-snap-gene-0.105]

65. acyl-CoA: diacylglycerol acyltransferase (18:0) (ACOADAGAT18111Z1819Z180)
   1,2-Diacyl-sn-glycerol (1-(11Z)-octadecenoyl,2-(9Z)-octadecenoyl, 18:1(11Z)/18:1(9Z)) + octadecanoyl-coa -> Coenzyme A + Triacylglycerol (18:1(11Z)/18:1(9Z)/18:0)  (cytoplasm)
   Genes: COBRAProtein300 [genemark_Scaffold_211-abinit-gene-0.14]

66. triacylglycerol acylhydrolase (18:1(11Z)/18:1(9Z)/18:0) (TAGAH18111Z1819Z180)
   H2O + Triacylglycerol (18:1(11Z)/18:1(9Z)/18:0) -> 1,2-Diacyl-sn-glycerol (1-(11Z)-octadecenoyl,2-(9Z)-octadecenoyl, 18:1(11Z)/18:1(9Z)) + H+ + octadecanoate (n-C18:0)  (cytoplasm)
   Genes: COBRAProtein323 [maker_Scaffold_256-augustus-gene-0.43] or COBRAProtein324 [maker_Scaffold_327-snap-gene-0.105]

67. acyl-CoA: diacylglycerol acyltransferase (18:1(11Z)) (ACOADAGAT18111Z1819Z18111Z)
   1,2-Diacyl-sn-glycerol (1-(11Z)-octadecenoyl,2-(9Z)-octadecenoyl, 18:1(11Z)/18:1(9Z)) + (11Z)-octadecenoyl-coa -> Coenzyme A + Triacylglycerol (18:1(11Z)/18:1(9Z)/18:1(11Z))  (cytoplasm)
   Genes: COBRAProtein300 [genemark_Scaffold_211-abinit-gene-0.14]

68. triacylglycerol acylhydrolase (18:1(11Z)/18:1(9Z)/18:1(11Z)) (TAGAH18111Z1819Z18111Z)
   H2O + Triacylglycerol (18:1(11Z)/18:1(9Z)/18:1(11Z)) -> 1,2-Diacyl-sn-glycerol (1-(11Z)-octadecenoyl,2-(9Z)-octadecenoyl, 18:1(11Z)/18:1(9Z)) + H+ + octadecenoate (18:1(11Z))  (cytoplasm)
   Genes: COBRAProtein323 [maker_Scaffold_256-augustus-gene-0.43] or COBRAProtein324 [maker_Scaffold_327-snap-gene-0.105]

69. acyl-CoA: diacylglycerol acyltransferase (18:1(9Z)) (ACOADAGAT18111Z1819Z1819Z)
   1,2-Diacyl-sn-glycerol (1-(11Z)-octadecenoyl,2-(9Z)-octadecenoyl, 18:1(11Z)/18:1(9Z)) + (9Z)-octadecenoyl-coa -> Coenzyme A + Triacylglycerol (18:1(11Z)/18:1(9Z)/18:1(9Z))  (cytoplasm)
   Genes: COBRAProtein300 [genemark_Scaffold_211-abinit-gene-0.14]

70. triacylglycerol acylhydrolase (18:1(11Z)/18:1(9Z)/18:1(9Z)) (TAGAH18111Z1819Z1819Z)
   H2O + Triacylglycerol (18:1(11Z)/18:1(9Z)/18:1(9Z)) -> 1,2-Diacyl-sn-glycerol (1-(11Z)-octadecenoyl,2-(9Z)-octadecenoyl, 18:1(11Z)/18:1(9Z)) + H+ + octadecenoate (18:1(9Z))  (cytoplasm)
   Genes: COBRAProtein323 [maker_Scaffold_256-augustus-gene-0.43] or COBRAProtein324 [maker_Scaffold_327-snap-gene-0.105]

71. acyl-CoA: diacylglycerol acyltransferase (18:3(5Z,9Z,12Z)) (ACOADAGAT18111Z1819Z1835Z9Z12Z)
   1,2-Diacyl-sn-glycerol (1-(11Z)-octadecenoyl,2-(9Z)-octadecenoyl, 18:1(11Z)/18:1(9Z)) + pinolenyl-coa -> Coenzyme A + Triacylglycerol (18:1(11Z)/18:1(9Z)/18:3(5Z,9Z,12Z))  (cytoplasm)
   Genes: COBRAProtein300 [genemark_Scaffold_211-abinit-gene-0.14]

72. triacylglycerol acylhydrolase (18:1(11Z)/18:1(9Z)/18:3(5Z,9Z,12Z)) (TAGAH18111Z1819Z1835Z9Z12Z)
   H2O + Triacylglycerol (18:1(11Z)/18:1(9Z)/18:3(5Z,9Z,12Z)) -> 1,2-Diacyl-sn-glycerol (1-(11Z)-octadecenoyl,2-(9Z)-octadecenoyl, 18:1(11Z)/18:1(9Z)) + H+ + pinolenic acid (18:3(5Z,9Z,12Z))  (cytoplasm)
   Genes: COBRAProtein323 [maker_Scaffold_256-augustus-gene-0.43] or COBRAProtein324 [maker_Scaffold_327-snap-gene-0.105]

73. acyl-CoA: diacylglycerol acyltransferase (18:4(5Z,9Z,12Z,15Z)) (ACOADAGAT18111Z1819Z1845Z9Z12Z15Z)
   1,2-Diacyl-sn-glycerol (1-(11Z)-octadecenoyl,2-(9Z)-octadecenoyl, 18:1(11Z)/18:1(9Z)) + coniferonyl-coa -> Coenzyme A + Triacylglycerol (18:1(11Z)/18:1(9Z)/18:4(5Z,9Z,12Z,15Z))  (cytoplasm)
   Genes: COBRAProtein300 [genemark_Scaffold_211-abinit-gene-0.14]

74. triacylglycerol acylhydrolase (18:1(11Z)/18:1(9Z)/18:4(5Z,9Z,12Z,15Z)) (TAGAH18111Z1819Z1845Z9Z12Z15Z)
   H2O + Triacylglycerol (18:1(11Z)/18:1(9Z)/18:4(5Z,9Z,12Z,15Z)) -> 1,2-Diacyl-sn-glycerol (1-(11Z)-octadecenoyl,2-(9Z)-octadecenoyl, 18:1(11Z)/18:1(9Z)) + coniferonic acid (18:4(5Z,9Z,12Z,15Z))  (cytoplasm)
   Genes: COBRAProtein323 [maker_Scaffold_256-augustus-gene-0.43] or COBRAProtein324 [maker_Scaffold_327-snap-gene-0.105]

75. betaine lipid synthase (3-amino-3-carboxypropyltransferase) (18:1(11Z)/18:1(9Z)) (ACPT18111Z1819Z)
   1,2-Diacyl-sn-glycerol (1-(11Z)-octadecenoyl,2-(9Z)-octadecenoyl, 18:1(11Z)/18:1(9Z)) + S-Adenosyl-L-methionine -> 5-Methylthioadenosine + diacylglycerolhomoserine (18:1(11Z)/18:1(9Z)) + H+  (cytoplasm)
   Genes: COBRAProtein301 [augustus_masked_Scaffold_79-abinit-gene-0.2]

76. betaine lipid synthase (trimethylase) (18:1(11Z)/18:1(9Z)) (TM18111Z1819Z)
   3 S-Adenosyl-L-methionine + diacylglycerolhomoserine (18:1(11Z)/18:1(9Z)) -> 3 S-Adenosyl-L-homocysteine + diacylglyceryl-N,N,N-trimethylhomoserine (18:1(11Z)/18:1(9Z)) + 3 H+  (cytoplasm)
   Genes: COBRAProtein301 [augustus_masked_Scaffold_79-abinit-gene-0.2]

77. oleate desaturase (18:1(11Z)/18:2(9Z,12Z)) (DGTS) (DGTSDS18111Z1829Z12Z)
   diacylglyceryl-N,N,N-trimethylhomoserine (18:1(11Z)/18:1(9Z)) + 2 Reduced ferredoxin + 2 H+ + O2 -> diacylglyceryl-N,N,N-trimethylhomoserine (18:1(11Z)/18:2(9Z,12Z)) + 2 Oxidized ferredoxin + 2 H2O  (cytoplasm)
   Genes: COBRAProtein153 [maker_Scaffold_1346-augustus-gene-0.80] or COBRAProtein306 [maker_Scaffold_89-augustus-gene-0.152]

78. delta5 desaturase (18:1(11Z)/18:3(5Z,9Z,12Z)) (DGTS) (DGTSD5DS18111Z1835Z9Z12Z)
   diacylglyceryl-N,N,N-trimethylhomoserine (18:1(11Z)/18:2(9Z,12Z)) + 2 Reduced ferredoxin + 2 H+ + O2 -> diacylglyceryl-N,N,N-trimethylhomoserine (18:1(11Z)/18:3(5Z,9Z,12Z)) + 2 Oxidized ferredoxin + 2 H2O  (cytoplasm)
   Genes: COBRAProtein153 [maker_Scaffold_1346-augustus-gene-0.80] or COBRAProtein306 [maker_Scaffold_89-augustus-gene-0.152]

79. linoleate desaturase (18:1(11Z)/18:4(5Z,9Z,12Z,15Z)) (DGTS) (DGTSDS18111Z1845Z9Z12Z15Z)
   diacylglyceryl-N,N,N-trimethylhomoserine (18:1(11Z)/18:3(5Z,9Z,12Z)) + 2 Reduced ferredoxin + 2 H+ + O2 -> diacylglyceryl-N,N,N-trimethylhomoserine (18:1(11Z)/18:4(5Z,9Z,12Z,15Z)) + 2 Oxidized ferredoxin + 2 H2O  (cytoplasm)
   Genes: COBRAProtein153 [maker_Scaffold_1346-augustus-gene-0.80] or COBRAProtein306 [maker_Scaffold_89-augustus-gene-0.152]

80. 1,2-diacyl-sn-glycerol acylhydrolase (18:1(11Z)/18:1(9Z)) (DAGAH18111Z1819Z)
   1,2-Diacyl-sn-glycerol (1-(11Z)-octadecenoyl,2-(9Z)-octadecenoyl, 18:1(11Z)/18:1(9Z)) + H2O -> H+ + 1-monoacylglycerol (18:1(11Z)) + octadecenoate (18:1(9Z))  (cytoplasm)
   Genes: COBRAProtein307 [genemark_Scaffold_1035-abinit-gene-0.23]

81. 1-acylglycerol acylhydrolase (18:1(11Z)) (MAGAH18111Z)
   H2O + 1-monoacylglycerol (18:1(11Z)) -> Glycerol + H+ + octadecenoate (18:1(11Z))  (cytoplasm)
   Genes: COBRAProtein317 [genemark_Scaffold_335-abinit-gene-0.8]

82. diacylglycerol kinase (18:1(11Z)/18:1(9Z)) (DAGK18111Z1819Z)
   1,2-Diacyl-sn-glycerol (1-(11Z)-octadecenoyl,2-(9Z)-octadecenoyl, 18:1(11Z)/18:1(9Z)) + ATP -> ADP + H+ + 1-(11Z)-octadecenoyl,2-(9Z)-octadecenoyl-sn-glycerol 3-phosphate  (cytoplasm)
   Genes: COBRAProtein309 [maker_Scaffold_1614-snap-gene-0.26] or COBRAProtein308 [maker_Scaffold_1527-augustus-gene-0.24]

83. phospholipid: diacylglycerol acyltransferase (18:1(9Z)) (PLDAGAT16018111Z1819Z3)
   1,2-Diacyl-sn-glycerol (1-hexadecanoyl,2-(11Z)-octadecenoyl, 16:0/18:1(11Z)) + 1-(11Z)-octadecenoyl,2-(9Z)-octadecenoyl-sn-glycerol 3-phosphate -> 1-octadec-11-enoyl-sn-glycerol 3-phosphate + Triacylglycerol (16:0/18:1(11Z)/18:1(9Z))  (cytoplasm)
   Genes: COBRAProtein321 [maker_Scaffold_112-augustus-gene-0.87]

84. phospholipid: diacylglycerol acyltransferase (18:1(9Z)) (PLDAGAT1601819Z1819Z3)
   1,2-Diacyl-sn-glycerol (1-hexadecanoyl,2-(9Z)-octadecenoyl, 16:0/18:1(9Z)) + 1-(11Z)-octadecenoyl,2-(9Z)-octadecenoyl-sn-glycerol 3-phosphate -> 1-octadec-11-enoyl-sn-glycerol 3-phosphate + Triacylglycerol (16:0/18:1(9Z)/18:1(9Z))  (cytoplasm)
   Genes: COBRAProtein321 [maker_Scaffold_112-augustus-gene-0.87]

85. triacylglycerol acylhydrolase (16:0/18:1(9Z)/18:1(9Z)) (TAGAH1601819Z1819Z)
   H2O + Triacylglycerol (16:0/18:1(9Z)/18:1(9Z)) -> 1,2-Diacyl-sn-glycerol (1-hexadecanoyl,2-(9Z)-octadecenoyl, 16:0/18:1(9Z)) + H+ + octadecenoate (18:1(9Z))  (cytoplasm)
   Genes: COBRAProtein323 [maker_Scaffold_256-augustus-gene-0.43] or COBRAProtein324 [maker_Scaffold_327-snap-gene-0.105]

86. acyl-CoA: diacylglycerol acyltransferase (16:0) (ACOADAGAT1601819Z160)
   1,2-Diacyl-sn-glycerol (1-hexadecanoyl,2-(9Z)-octadecenoyl, 16:0/18:1(9Z)) + Palmitoyl-CoA (n-C16:0CoA) -> Coenzyme A + Triacylglycerol (16:0/18:1(9Z)/16:0)  (cytoplasm)
   Genes: COBRAProtein300 [genemark_Scaffold_211-abinit-gene-0.14]

87. triacylglycerol acylhydrolase (16:0/18:1(9Z)/16:0) (TAGAH1601819Z160)
   H2O + Triacylglycerol (16:0/18:1(9Z)/16:0) -> 1,2-Diacyl-sn-glycerol (1-hexadecanoyl,2-(9Z)-octadecenoyl, 16:0/18:1(9Z)) + H+ + Hexadecanoate (n-C16:0)  (cytoplasm)
   Genes: COBRAProtein323 [maker_Scaffold_256-augustus-gene-0.43] or COBRAProtein324 [maker_Scaffold_327-snap-gene-0.105]

88. acyl-CoA: diacylglycerol acyltransferase (18:0) (ACOADAGAT1601819Z180)
   1,2-Diacyl-sn-glycerol (1-hexadecanoyl,2-(9Z)-octadecenoyl, 16:0/18:1(9Z)) + octadecanoyl-coa -> Coenzyme A + Triacylglycerol (16:0/18:1(9Z)/18:0)  (cytoplasm)
   Genes: COBRAProtein300 [genemark_Scaffold_211-abinit-gene-0.14]

89. triacylglycerol acylhydrolase (16:0/18:1(9Z)/18:0) (TAGAH1601819Z180)
   H2O + Triacylglycerol (16:0/18:1(9Z)/18:0) -> 1,2-Diacyl-sn-glycerol (1-hexadecanoyl,2-(9Z)-octadecenoyl, 16:0/18:1(9Z)) + H+ + octadecanoate (n-C18:0)  (cytoplasm)
   Genes: COBRAProtein323 [maker_Scaffold_256-augustus-gene-0.43] or COBRAProtein324 [maker_Scaffold_327-snap-gene-0.105]

90. acyl-CoA: diacylglycerol acyltransferase (18:1(11Z)) (ACOADAGAT1601819Z18111Z)
   1,2-Diacyl-sn-glycerol (1-hexadecanoyl,2-(9Z)-octadecenoyl, 16:0/18:1(9Z)) + (11Z)-octadecenoyl-coa -> Coenzyme A + Triacylglycerol (16:0/18:1(9Z)/18:1(11Z))  (cytoplasm)
   Genes: COBRAProtein300 [genemark_Scaffold_211-abinit-gene-0.14]

91. triacylglycerol acylhydrolase (16:0/18:1(9Z)/18:1(11Z)) (TAGAH1601819Z18111Z)
   H2O + Triacylglycerol (16:0/18:1(9Z)/18:1(11Z)) -> 1,2-Diacyl-sn-glycerol (1-hexadecanoyl,2-(9Z)-octadecenoyl, 16:0/18:1(9Z)) + H+ + octadecenoate (18:1(11Z))  (cytoplasm)
   Genes: COBRAProtein323 [maker_Scaffold_256-augustus-gene-0.43] or COBRAProtein324 [maker_Scaffold_327-snap-gene-0.105]

92. acyl-CoA: diacylglycerol acyltransferase (18:1(9Z)) (ACOADAGAT1601819Z1819Z)
   1,2-Diacyl-sn-glycerol (1-hexadecanoyl,2-(9Z)-octadecenoyl, 16:0/18:1(9Z)) + (9Z)-octadecenoyl-coa -> Coenzyme A + Triacylglycerol (16:0/18:1(9Z)/18:1(9Z))  (cytoplasm)
   Genes: COBRAProtein300 [genemark_Scaffold_211-abinit-gene-0.14]

93. acyl-CoA: diacylglycerol acyltransferase (18:3(5Z,9Z,12Z)) (ACOADAGAT1601819Z1835Z9Z12Z)
   1,2-Diacyl-sn-glycerol (1-hexadecanoyl,2-(9Z)-octadecenoyl, 16:0/18:1(9Z)) + pinolenyl-coa -> Coenzyme A + Triacylglycerol (16:0/18:1(9Z)/18:3(5Z,9Z,12Z))  (cytoplasm)
   Genes: COBRAProtein300 [genemark_Scaffold_211-abinit-gene-0.14]

94. triacylglycerol acylhydrolase (16:0/18:1(9Z)/18:3(5Z,9Z,12Z)) (TAGAH1601819Z1835Z9Z12Z)
   H2O + Triacylglycerol (16:0/18:1(9Z)/18:3(5Z,9Z,12Z)) -> 1,2-Diacyl-sn-glycerol (1-hexadecanoyl,2-(9Z)-octadecenoyl, 16:0/18:1(9Z)) + H+ + pinolenic acid (18:3(5Z,9Z,12Z))  (cytoplasm)
   Genes: COBRAProtein323 [maker_Scaffold_256-augustus-gene-0.43] or COBRAProtein324 [maker_Scaffold_327-snap-gene-0.105]

95. acyl-CoA: diacylglycerol acyltransferase (18:4(5Z,9Z,12Z,15Z)) (ACOADAGAT1601819Z1845Z9Z12Z15Z)
   1,2-Diacyl-sn-glycerol (1-hexadecanoyl,2-(9Z)-octadecenoyl, 16:0/18:1(9Z)) + coniferonyl-coa -> Coenzyme A + Triacylglycerol (16:0/18:1(9Z)/18:4(5Z,9Z,12Z,15Z))  (cytoplasm)
   Genes: COBRAProtein300 [genemark_Scaffold_211-abinit-gene-0.14]